Pentose and glucuronate interconversions in Homo sapiens
Subsystem of blankName (saracardoso/Metabolic_Models), a genome-scale metabolic model of Homo sapiens. It holds 15 reactions and 13 genes.

reaction | equation | compartment | EC | gene rule | PMID
MAR04592 | D-xylose + H+ + NADPH <-> NADP+ + xylitol | cytosol | 1.1.1.21 | AKR1B1 or AKR1B10 | -
MAR04591 | NAD+ + xylitol -> H+ + L-xylulose + NADH | cytosol | 1.1.1.15 | PECR or MECR | 13373783 Closed in the default model.
MAR04590 | H+ + L-xylulose + NADPH -> NADP+ + xylitol | cytosol | 1.1.1.10 | DCXR | 28341, 4397414, 6821187
MAR04593 | NAD+ + xylitol -> D-xylulose + H+ + NADH | cytosol | 1.1.1.9 | SORD | - Closed in the default model.
MAR04595 | ADP + D-xylulose-5-phosphate + H+ <-> ATP + D-xylulose | cytosol | 2.7.1.17 | XYLB | -
MAR08342 | H+ + L-xylulose + NADH <-> L-arabitol + NAD+ | cytosol | - | - | -
MAR08341 | H+ + L-arabinose + NADPH -> L-arabitol + NADP+ | cytosol | 1.1.1.21, 1.1.1.2 | AKR7A2 or AKR1B1 or AKR1A1 | -
MAR08344 | glucuronate + H+ + NADPH <-> L-gulonate + NADP+ | endoplasmic reticulum | - | AKR1A1 | -
MAR08352 | 3-dehydro-L-gulonate + H+ + NADH -> L-gulonate + NAD+ | cytosol | - | CRYL1 | - Closed in the default model.
MAR06537 | glucuronate + H+ + NADPH <-> L-gulonate + NADP+ | cytosol | 1.1.1.2 | AKR1A1 | 1748675
MAR08353 | 3-dehydro-L-gulonate + H+ -> CO2 + L-xylulose | cytosol | - | - | - Closed in the default model.
MAR08726 | ATP + D-ribulose -> ADP + H+ + ribulose-5-phosphate | cytosol | - | RBKS | - Closed in the default model.
MAR08727 | H2O + UDP-glucuronate -> D-glucuronate 1-phosphate + 2 H+ + UMP | cytosol | 2.4.1.117 | ALG5 | -
MAR08728 | D-glucuronate 1-phosphate + H2O -> glucuronate + Pi | cytosol | - | - | -
MAR08729 | H2O + UDP-glucuronate -> glucuronate + H+ + UDP | cytosol | 4.1.1.35 | UXS1 | -

Genes: DCXR, PECR, MECR, AKR1B1, AKR1B10, SORD, XYLB, AKR7A2, AKR1A1, CRYL1, RBKS, ALG5, UXS1